A KEGG organism pathway
Organism: Wolbachia endosymbiont of Drosophila simulans wNo (Prokaryotes > Bacteria > Alphaproteobacteria > Wolbachia)
Genes are placed on KEGG's reference pathway by orthology. The organism may not use every step.

[Reaction sequence 1]
1) L-Glutamate => gamma-L-Glutamyl-L-cysteine. ATP + L-Glutamate + L-Cysteine <=> ADP + Orthophosphate + gamma-L-Glutamyl-L-cysteine (R00894, EC 6.3.2.2). Catalysed by glutamate---cysteine ligase: wNo_04140.
2) gamma-L-Glutamyl-L-cysteine => Glutathione. ATP + gamma-L-Glutamyl-L-cysteine + Glycine <=> ADP + Orthophosphate + Glutathione (R00497, EC 6.3.2.3). Catalysed by glutathione synthase: gshB (wNo_05230).

[Further reactions]
* Cys-Gly => Glycine + L-Cysteine. Cys-Gly + H2O <=> L-Cysteine + Glycine (R00899, EC 3.4.11.1). Catalysed by leucyl aminopeptidase: pepA (wNo_06500).
* RX + Glutathione => R-S-Glutathione. RX + Glutathione <=> Halide + R-S-Glutathione (R03522, EC 2.5.1.18). Catalysed by glutathione S-transferase: wNo_05860.
* R-S-Cysteinylglycine => S-Substituted L-cysteine + Glycine. R-S-Cysteinylglycine + H2O <=> S-Substituted L-cysteine + Glycine (R04951, EC 3.4.11.1). Catalysed by leucyl aminopeptidase: pepA.
* NADP+ => NADPH. Isocitrate + NADP+ <=> 2-Oxoglutarate + CO2 + NADPH + H+ (R00267, EC 1.1.1.42). Catalysed by isocitrate dehydrogenase: wNo_02520.

The pathway described above: Glutathione metabolism - Wolbachia endosymbiont of Drosophila simulans wNo
KEGG pathway wed00480
Class: Metabolism > Metabolism of other amino acids

[Modules complete in this genome]
* Glutathione biosynthesis, glutamate => glutathione (M00118)
